Gut microbiome atlas model msp_0554: Exchange and demand reactions
Organism: Anaerostipes hadrus 2 (metagenomic species pangenome msp_0554)
137 reactions.

Boundary reactions, boundary, both ways: Cl-; Cu2+; Mg; Ca2+; H2O; H2; Fe2+; fe3; L-Alanine; L-Arginine; L-Asparagine; L-Aspartate; L-Cysteine; L-Glutamate; L-Glutamine; L-Histidine; L-Isoleucine; L-Leucine; L-Lysine; L-Methionine; L-Phenylalanine; L-Threonine; L-Tryptophan; L-Tyrosine; L-Valine; Glycine; L-Proline; Mn2+; Co2+; Folate; H+; Zn2+; L-Serine.
Boundary reactions, boundary, enters the system: Sulfate; Phosphate; D-Glucose; Adenosine; AMP; Deoxyadenosine; Deoxycytidine; D-Ribose; Heme; HYXN; Inosine; Maltose; Niacin; Pyridoxal; Riboflavin; Sucrose; Thymidine; Thyminose; Uracil; Uridine; PAN; D-Fructose; D-Mannose; beta D-Galactose; Starch; Melibiose; N2.
Boundary reactions, boundary, leaves the system: NH3; Biomass; Butyrate; D-Lactate; Ethanol; Formate; L-Lactate; Propionate; CO2; Acetate; Succinate; H2S; Acetaldehyde; Choline; Acetoacetate; Formaldehyde; Fumarate; indol; Isovaleric acid.
Boundary reactions, boundary, closed by default: Nitrite; O2; Amylotriose; BIOT; Cytidine; Cytosine; D-Alanine; Deoxyguanosine; Deoxyinosine; Deoxyuridine; Glycerol; GSH; Guanine; Homocysteine; L-Inositol; Ornithine; PPi; XAN; 5'-Deoxyadenosine; Calomide; Cbl; Citrate; Cys-Gly; Dulcose; Glycolaldehyde; Maltohexaose; Methanol; N-Acetyl-D-glucosamine; PM; Putrescine; Sorbitol; Spermidine; Taurine; Thiamin; Tryptamine; Tyramine; Oxidized glutathione; Adenine; Nicotinamide; 4-Hydroxybenzoate; D-Glutamate; Siroheme; Selenate; Menaquinone 7; 2-Demethylmenaquinone 8; Menaquinone 8; Ubiquinone-8; ABEE; Neu5Ac; Nicotinamide ribonucleotide; 1,2-Diacyl-sn-glycerol dioctadecanoyl; D-Mannitol; Linolenate; Amylose; Linoleate; Melitose; H2O2; Sulfite.